Pathway: Biosynthesis of secondary metabolites - Klebsiella pneumoniae subsp. pneumoniae KPNIH27 (part 1 of 2)
KEGG pathway kpz01110
Organism: Klebsiella pneumoniae subsp. pneumoniae KPNIH27 (Prokaryotes > Bacteria > Enterobacteria > Klebsiella)
Genes are placed on KEGG's reference pathway by orthology. The organism may not use every step.
Only part of this genome's gene assignments is listed here.
Class: Pathway map

Riboflavin biosynthesis, plants and bacteria, GTP => riboflavin/FMN/FAD (module M00125, complete in this genome):
1. GTP <=> 2,5-Diamino-6-(5-phospho-D-ribosylamino)pyrimidin-4(3H)-one. GTP + 4 H2O <=> Formate + 2,5-Diamino-6-(5-phospho-D-ribosylamino)pyrimidin-4(3H)-one + 2 Orthophosphate (R00425, EC 3.5.4.25). Catalysed by GTP cyclohydrolase II: ribA (KPNIH27_10580).
2. 2,5-Diamino-6-(5-phospho-D-ribosylamino)pyrimidin-4(3H)-one <=> 5-Amino-6-(5'-phosphoribosylamino)uracil. 2,5-Diamino-6-(5-phospho-D-ribosylamino)pyrimidin-4(3H)-one + H2O <=> 5-Amino-6-(5'-phosphoribosylamino)uracil + Ammonia (R03459, EC 3.5.4.26). Catalysed by diaminohydroxyphosphoribosylaminopyrimidine deaminase / 5-amino-6-(5-phosphoribosylamino)uracil reductase: ribD (KPNIH27_05405).
3. 5-Amino-6-(5'-phosphoribosylamino)uracil <=> 5-Amino-6-(5'-phospho-D-ribitylamino)uracil. 5-Amino-6-(5'-phospho-D-ribitylamino)uracil + NADP+ <=> 5-Amino-6-(5'-phosphoribosylamino)uracil + NADPH + H+ (R03458, EC 1.1.1.193). Catalysed by diaminohydroxyphosphoribosylaminopyrimidine deaminase / 5-amino-6-(5-phosphoribosylamino)uracil reductase: ribD.
4. 5-Amino-6-(5'-phospho-D-ribitylamino)uracil <=> 5-Amino-6-(1-D-ribitylamino)uracil. 5-Amino-6-(5'-phospho-D-ribitylamino)uracil + H2O <=> 5-Amino-6-(1-D-ribitylamino)uracil + Orthophosphate (R07280, EC 3.1.3.104). Catalysed by FMN hydrolase / 5-amino-6-(5-phospho-D-ribitylamino)uracil phosphatase: KPNIH27_00860.
5. New starting compound: D-Ribulose 5-phosphate <=> L-3,4-Dihydroxybutan-2-one 4-phosphate. D-Ribulose 5-phosphate <=> L-3,4-Dihydroxybutan-2-one 4-phosphate + Formate (R07281, EC 4.1.99.12). Catalysed by 3,4-dihydroxy 2-butanone 4-phosphate synthase: ribB (KPNIH27_21870).
6. 5-Amino-6-(1-D-ribitylamino)uracil + L-3,4-Dihydroxybutan-2-one 4-phosphate <=> 6,7-Dimethyl-8-(D-ribityl)lumazine. 5-Amino-6-(1-D-ribitylamino)uracil + L-3,4-Dihydroxybutan-2-one 4-phosphate <=> 6,7-Dimethyl-8-(D-ribityl)lumazine + 2 H2O + Orthophosphate (R04457, EC 2.5.1.78). Catalysed by 6,7-dimethyl-8-ribityllumazine synthase: ribH (KPNIH27_05410).
7. 6,7-Dimethyl-8-(D-ribityl)lumazine <=> Riboflavin. Reaction R00066.
8. Riboflavin <=> FMN. ATP + Riboflavin <=> ADP + FMN (R00549, EC 2.7.1.26). Catalysed by riboflavin kinase / FMN adenylyltransferase: KPNIH27_03605.
9. FMN <=> FAD. ATP + FMN <=> Diphosphate + FAD (R00161, EC 2.7.7.2). Catalysed by riboflavin kinase / FMN adenylyltransferase: KPNIH27_03605.

Heme biosynthesis, plants and bacteria, glutamate => heme (module M00121, complete in this genome):
1. L-Glutamate <=> L-Glutamyl-tRNA(Glu). tRNA(Glu) + L-Glutamate + ATP <=> L-Glutamyl-tRNA(Glu) + Diphosphate + AMP (R05578, EC 6.1.1.17). Catalysed by glutamyl-tRNA synthetase: gltX (KPNIH27_18260).
2. L-Glutamyl-tRNA(Glu) <=> (S)-4-Amino-5-oxopentanoate. L-Glutamyl-tRNA(Glu) + NADPH + H+ <=> (S)-4-Amino-5-oxopentanoate + tRNA(Glu) + NADP+ (R04109, EC 1.2.1.70). Catalysed by glutamyl-tRNA reductase: hemA (KPNIH27_15440).
3. (S)-4-Amino-5-oxopentanoate <=> 5-Aminolevulinate. Reaction R02272.
4. 5-Aminolevulinate <=> Porphobilinogen. 2 5-Aminolevulinate <=> Porphobilinogen + 2 H2O (R00036, EC 4.2.1.24). Catalysed by porphobilinogen synthase: KPNIH27_05145.
5. Porphobilinogen <=> Hydroxymethylbilane. 4 Porphobilinogen + H2O <=> Hydroxymethylbilane + 4 Ammonia (R00084, EC 2.5.1.61). Catalysed by hydroxymethylbilane synthase: hemC (KPNIH27_00825).
6. Hydroxymethylbilane <=> Uroporphyrinogen III. Hydroxymethylbilane <=> Uroporphyrinogen III + H2O (R03165, EC 4.2.1.75). Catalysed by uroporphyrinogen-III synthase: hemD (KPNIH27_00820).
7. Uroporphyrinogen III <=> Coproporphyrinogen III. Uroporphyrinogen III <=> Coproporphyrinogen III + 4 CO2 (R03197, EC 4.1.1.37). Catalysed by uroporphyrinogen decarboxylase: hemE (KPNIH27_01205).
8. Coproporphyrinogen III <=> Protoporphyrinogen IX. Coproporphyrinogen III + 2 S-Adenosyl-L-methionine <=> Protoporphyrinogen IX + 2 CO2 + 2 L-Methionine + 2 5'-Deoxyadenosine (R06895, EC 1.3.98.3). Catalysed by oxygen-independent coproporphyrinogen III oxidase: KPNIH27_00160.
9. Protoporphyrinogen IX <=> Protoporphyrin. Protoporphyrinogen IX + 3 Quinone <=> Protoporphyrin + 3 Hydroquinone (R09489, EC 1.3.5.3). Catalysed by menaquinone-dependent protoporphyrinogen oxidase: hemG (KPNIH27_01035).
10. Protoporphyrin <=> Heme. Reaction R00310.

Histidine biosynthesis, PRPP => histidine (module M00026, complete in this genome):
1. 5-Phospho-alpha-D-ribose 1-diphosphate <=> 1-(5-Phospho-D-ribosyl)-ATP. 1-(5-Phospho-D-ribosyl)-ATP + Diphosphate <=> ATP + 5-Phospho-alpha-D-ribose 1-diphosphate (R01071, EC 2.4.2.17). Catalysed by ATP phosphoribosyltransferase: hisG (KPNIH27_16920).
2. 1-(5-Phospho-D-ribosyl)-ATP <=> Phosphoribosyl-AMP. Reaction R04035.
3. Phosphoribosyl-AMP <=> 5-(5-Phospho-D-ribosylaminoformimino)-1-(5-phosphoribosyl)-imidazole-4-carboxamide. Reaction R04037.
4. 5-(5-Phospho-D-ribosylaminoformimino)-1-(5-phosphoribosyl)-imidazole-4-carboxamide <=> N-(5'-Phospho-D-1'-ribulosylformimino)-5-amino-1-(5''-phospho-D-ribosyl)-4-imidazolecarboxamide (R04640, EC 5.3.1.16). Catalysed by phosphoribosylformimino-5-aminoimidazole carboxamide ribotide isomerase: KPNIH27_16945.
5. N-(5'-Phospho-D-1'-ribulosylformimino)-5-amino-1-(5''-phospho-D-ribosyl)-4-imidazolecarboxamide <=> D-erythro-1-(Imidazol-4-yl)glycerol 3-phosphate. N-(5'-Phospho-D-1'-ribulosylformimino)-5-amino-1-(5''-phospho-D-ribosyl)-4-imidazolecarboxamide + L-Glutamine <=> D-erythro-1-(Imidazol-4-yl)glycerol 3-phosphate + 1-(5'-Phosphoribosyl)-5-amino-4-imidazolecarboxamide + L-Glutamate (R04558, EC 4.3.2.10). Catalysed by imidazole glycerol-phosphate synthase subunit HisH: hisH (KPNIH27_16940).
6. D-erythro-1-(Imidazol-4-yl)glycerol 3-phosphate <=> 3-(Imidazol-4-yl)-2-oxopropyl phosphate. Reaction R03457.
7. 3-(Imidazol-4-yl)-2-oxopropyl phosphate <=> L-Histidinol phosphate. L-Histidinol phosphate + 2-Oxoglutarate <=> 3-(Imidazol-4-yl)-2-oxopropyl phosphate + L-Glutamate (R03243, EC 2.6.1.9). Catalysed by histidinol-phosphate aminotransferase: KPNIH27_16930, KPNIH27_29495.
8. L-Histidinol phosphate <=> L-Histidinol. Reaction R03013.
9. L-Histidinol <=> L-Histidinal. L-Histidinol + NAD+ <=> L-Histidinal + NADH + H+ (R03012, EC 1.1.1.23). Catalysed by histidinol dehydrogenase: hisD (KPNIH27_16925).
10. L-Histidinal <=> L-Histidine. L-Histidinal + H2O + NAD+ <=> L-Histidine + NADH + H+ (R01163, EC 1.1.1.23). Catalysed by histidinol dehydrogenase: hisD.

Glyoxylate cycle (module M00012, complete in this genome):
1. Acetyl-CoA + Oxaloacetate <=> Citrate. Citrate + CoA <=> Acetyl-CoA + H2O + Oxaloacetate (R00351, EC 2.3.3.1). Catalysed by citrate synthase: gltA (KPNIH27_06040), gltA (KPNIH27_07310).
2. Citrate <=> cis-Aconitate. Citrate <=> cis-Aconitate + H2O (R01325, EC 4.2.1.3). Catalysed by aconitate hydratase 2 / 2-methylisocitrate dehydratase: KPNIH27_04085; aconitate hydratase A / 2-methylisocitrate dehydratase: KPNIH27_10575.
3. cis-Aconitate <=> Isocitrate. Isocitrate <=> cis-Aconitate + H2O (R01900, EC 4.2.1.3). Catalysed by aconitate hydratase 2 / 2-methylisocitrate dehydratase: KPNIH27_04085; aconitate hydratase A / 2-methylisocitrate dehydratase: KPNIH27_10575.
4. Isocitrate <=> Glyoxylate. Isocitrate <=> Succinate + Glyoxylate (R00479, EC 4.1.3.1). Catalysed by isocitrate/methylisocitrate lyase: KPNIH27_01295.
5. Acetyl-CoA + Glyoxylate <=> (S)-Malate. (S)-Malate + CoA <=> Acetyl-CoA + H2O + Glyoxylate (R00472, EC 2.3.3.9). Catalysed by malate synthase: KPNIH27_01290.
6. (S)-Malate <=> Oxaloacetate. (S)-Malate + NAD+ <=> Oxaloacetate + NADH + H+ (R00342, EC 1.1.1.37). Catalysed by malate dehydrogenase: KPNIH27_22815.

Threonine biosynthesis, aspartate => homoserine => threonine (module M00018, complete in this genome):
1. L-Aspartate <=> 4-Phospho-L-aspartate. ATP + L-Aspartate <=> ADP + 4-Phospho-L-aspartate (R00480, EC 2.7.2.4). Catalysed by aspartate kinase: KPNIH27_01340; bifunctional aspartokinase / homoserine dehydrogenase 1: thrA (KPNIH27_03520); bifunctional aspartokinase / homoserine dehydrogenase 2: metL (KPNIH27_00465).
2. 4-Phospho-L-aspartate <=> L-Aspartate 4-semialdehyde. L-Aspartate 4-semialdehyde + Orthophosphate + NADP+ <=> 4-Phospho-L-aspartate + NADPH + H+ (R02291, EC 1.2.1.11). Catalysed by aspartate-semialdehyde dehydrogenase: KPNIH27_13075, KPNIH27_23605.
3. L-Aspartate 4-semialdehyde <=> L-Homoserine. L-Homoserine + NAD+ <=> L-Aspartate 4-semialdehyde + NADH + H+ (R01773, EC 1.1.1.3). Catalysed by bifunctional aspartokinase / homoserine dehydrogenase 1: thrA; bifunctional aspartokinase / homoserine dehydrogenase 2: metL. Alternatively: L-Homoserine + NADP+ <=> L-Aspartate 4-semialdehyde + NADPH + H+ (R01775, EC 1.1.1.3). Catalysed by bifunctional aspartokinase / homoserine dehydrogenase 1: thrA; bifunctional aspartokinase / homoserine dehydrogenase 2: metL.
4. L-Homoserine <=> O-Phospho-L-homoserine. ATP + L-Homoserine <=> ADP + O-Phospho-L-homoserine (R01771, EC 2.7.1.39). Catalysed by homoserine kinase: KPNIH27_03525.
5. O-Phospho-L-homoserine <=> L-Threonine. O-Phospho-L-homoserine + H2O <=> L-Threonine + Orthophosphate (R01466, EC 4.2.3.1). Catalysed by threonine synthase: KPNIH27_03530.

Ubiquinone biosynthesis, prokaryotes, chorismate (+ polyprenyl-PP) => ubiquinol (module M00117, complete in this genome):
1. Chorismate <=> 4-Hydroxybenzoate. 4-Hydroxybenzoate + Pyruvate <=> Chorismate (R01302, EC 4.1.3.40). Catalysed by chorismate lyase: ubiC (KPNIH27_01415).
2. 4-Hydroxybenzoate + all-trans-Polyprenyl diphosphate <=> 4-Hydroxy-3-polyprenylbenzoate. all-trans-Polyprenyl diphosphate + 4-Hydroxybenzoate <=> 4-Hydroxy-3-polyprenylbenzoate + Diphosphate (R05000, EC 2.5.1.39). Catalysed by 4-hydroxybenzoate polyprenyltransferase: ubiA (KPNIH27_01420).
3. 4-Hydroxy-3-polyprenylbenzoate <=> 2-Polyprenylphenol. Reaction R04985.
4. 2-Polyprenylphenol <=> 2-Polyprenyl-6-hydroxyphenol. Reaction R08768.
5. 2-Polyprenyl-6-hydroxyphenol <=> 2-Polyprenyl-6-methoxyphenol. Reaction R08769.
6. 2-Polyprenyl-6-methoxyphenol <=> 2-Methoxy-6-all-trans-polyprenyl-1,4-benzoquinol. 2-Polyprenyl-6-methoxyphenol + Oxygen <=> 2-Methoxy-6-all-trans-polyprenyl-1,4-benzoquinol + H2O (R12658, EC 1.14.13.-). Catalysed by 2-octaprenyl-6-methoxyphenol hydroxylase: KPNIH27_21370.
7. 2-Methoxy-6-all-trans-polyprenyl-1,4-benzoquinol <=> 5-Methoxy-2-methyl-3-(all-trans-polyprenyl)benzene-1,4-diol. S-Adenosyl-L-methionine + 2-Methoxy-6-all-trans-polyprenyl-1,4-benzoquinol <=> S-Adenosyl-L-homocysteine + 5-Methoxy-2-methyl-3-(all-trans-polyprenyl)benzene-1,4-diol (R09737, EC 2.1.1.201). Catalysed by demethylmenaquinone methyltransferase / 2-methoxy-6-polyprenyl-1,4-benzoquinol methylase: ubiE (KPNIH27_00950).
8. 5-Methoxy-2-methyl-3-(all-trans-polyprenyl)benzene-1,4-diol <=> 3-Demethylubiquinol. 5-Methoxy-2-methyl-3-(all-trans-polyprenyl)benzene-1,4-diol + Reduced acceptor + Oxygen <=> 3-Demethylubiquinol + Acceptor + H2O (R12067, EC 1.14.99.60). Catalysed by 3-demethoxyubiquinol 3-hydroxylase: ubiF (KPNIH27_07095).
9. 3-Demethylubiquinol <=> Ubiquinol. Reaction R12657.

Tryptophan biosynthesis, chorismate => tryptophan (module M00023, complete in this genome):
1. Chorismate <=> Anthranilate. Reaction R00985 or R00986.
2. Anthranilate <=> N-(5-Phospho-D-ribosyl)anthranilate. Reaction R01073.
3. N-(5-Phospho-D-ribosyl)anthranilate <=> 1-(2-Carboxyphenylamino)-1-deoxy-D-ribulose 5-phosphate (R03509, EC 5.3.1.24). Catalysed by indole-3-glycerol phosphate synthase / phosphoribosylanthranilate isomerase: KPNIH27_10490.
4. 1-(2-Carboxyphenylamino)-1-deoxy-D-ribulose 5-phosphate <=> Indoleglycerol phosphate. 1-(2-Carboxyphenylamino)-1-deoxy-D-ribulose 5-phosphate <=> Indoleglycerol phosphate + CO2 + H2O (R03508, EC 4.1.1.48). Catalysed by indole-3-glycerol phosphate synthase / phosphoribosylanthranilate isomerase: KPNIH27_10490.
5. Indoleglycerol phosphate <=> L-Tryptophan. L-Serine + Indoleglycerol phosphate <=> L-Tryptophan + D-Glyceraldehyde 3-phosphate + H2O (R02722, EC 4.2.1.20). Catalysed by tryptophan synthase alpha chain: KPNIH27_10480; tryptophan synthase beta chain: KPNIH27_10485.

Phenylalanine biosynthesis, chorismate => phenylpyruvate => phenylalanine (module M00024, complete in this genome):
1. Chorismate <=> Prephenate (R01715, EC 5.4.99.5). Catalysed by chorismate mutase / prephenate dehydratase: pheA (KPNIH27_19390); chorismate mutase / prephenate dehydrogenase: tyrA (KPNIH27_19400).
2. Prephenate <=> Phenylpyruvate. Prephenate <=> Phenylpyruvate + H2O + CO2 (R01373, EC 4.2.1.51). Catalysed by chorismate mutase / prephenate dehydratase: pheA.
3. Phenylpyruvate <=> L-Phenylalanine. L-Phenylalanine + 2-Oxoglutarate <=> Phenylpyruvate + L-Glutamate (R00694, EC 2.6.1.1, 2.6.1.57, 2.6.1.9). Catalysed by aspartate aminotransferase: KPNIH27_08670; histidinol-phosphate aminotransferase: KPNIH27_16930, KPNIH27_29495; aromatic-amino-acid transaminase: KPNIH27_01485, KPNIH27_11290.

Pantothenate biosynthesis, valine/L-aspartate => pantothenate (module M00119, complete in this genome):
1. L-Valine <=> 3-Methyl-2-oxobutanoic acid. L-Valine + 2-Oxoglutarate <=> 3-Methyl-2-oxobutanoic acid + L-Glutamate (R01214, EC 2.6.1.42). Catalysed by branched-chain amino acid aminotransferase: KPNIH27_00645.
2. 3-Methyl-2-oxobutanoic acid <=> 2-Dehydropantoate. 5,10-Methylenetetrahydrofolate + 3-Methyl-2-oxobutanoic acid + H2O <=> Tetrahydrofolate + 2-Dehydropantoate (R01226, EC 2.1.2.11). Catalysed by 3-methyl-2-oxobutanoate hydroxymethyltransferase: panB (KPNIH27_04170).
3. 2-Dehydropantoate <=> (R)-Pantoate. Reaction R02472.
4. New starting compound: L-Aspartate <=> beta-Alanine. Reaction R00489.
5. (R)-Pantoate + beta-Alanine <=> Pantothenate. ATP + (R)-Pantoate + beta-Alanine <=> AMP + Diphosphate + Pantothenate (R02473, EC 6.3.2.1). Catalysed by pantoate--beta-alanine ligase: panC (KPNIH27_04165).

Leucine biosynthesis, 2-oxoisovalerate => 2-oxoisocaproate (module M00432, complete in this genome):
1. 3-Methyl-2-oxobutanoic acid + Acetyl-CoA <=> alpha-Isopropylmalate. alpha-Isopropylmalate + CoA <=> Acetyl-CoA + 3-Methyl-2-oxobutanoic acid + H2O (R01213, EC 2.3.3.13). Catalysed by 2-isopropylmalate synthase: KPNIH27_03860, KPNIH27_19735.
2. alpha-Isopropylmalate <=> (2R,3S)-3-Isopropylmalate. alpha-Isopropylmalate <=> 2-Isopropylmaleate + H2O (R03968, EC 4.2.1.33). Catalysed by 3-isopropylmalate/(R)-2-methylmalate dehydratase small subunit: leuD (KPNIH27_03845). Then: (2R,3S)-3-Isopropylmalate <=> 2-Isopropylmaleate + H2O (R04001, EC 4.2.1.33). Catalysed by 3-isopropylmalate/(R)-2-methylmalate dehydratase small subunit: leuD.
3. (2R,3S)-3-Isopropylmalate => 4-Methyl-2-oxopentanoate. Reaction R04426 then R01652.

Cysteine biosynthesis, serine => cysteine (module M00021, complete in this genome):
1. L-Serine <=> O-Acetyl-L-serine. L-Serine + Acetyl-CoA <=> O-Acetyl-L-serine + CoA (R00586, EC 2.3.1.30). Catalysed by serine O-acetyltransferase: cysE (KPNIH27_24395).
2. O-Acetyl-L-serine + Hydrogen sulfide <=> L-Cysteine. O-Acetyl-L-serine + Hydrogen sulfide <=> L-Cysteine + Acetate (R00897, EC 2.5.1.47). Catalysed by cysteine synthase: KPNIH27_05625.

Ornithine-ammonia cycle (module M00978, partly present):
1. Ammonia <=> L-Glutamine. ATP + L-Glutamate + Ammonia <=> ADP + Orthophosphate + L-Glutamine (R00253, EC 6.3.1.2). Catalysed by glutamine synthetase: glnA (KPNIH27_00175).
2. L-Glutamine <=> Carbamoyl phosphate. 2 ATP + L-Glutamine + HCO3- + H2O <=> 2 ADP + Orthophosphate + L-Glutamate + Carbamoyl phosphate (R00575, EC 6.3.5.5). Catalysed by carbamoyl-phosphate synthase large subunit: carB (KPNIH27_03665); carbamoyl-phosphate synthase small subunit: KPNIH27_03660.
3. Carbamoyl phosphate <=> L-Citrulline. Reaction R01398.
4. L-Citrulline <=> N-(L-Arginino)succinate. ATP + L-Citrulline + L-Aspartate <=> AMP + Diphosphate + N-(L-Arginino)succinate (R01954, EC 6.3.4.5). Catalysed by argininosuccinate synthase: KPNIH27_22540.
5. N-(L-Arginino)succinate <=> L-Arginine. N-(L-Arginino)succinate <=> Fumarate + L-Arginine (R01086, EC 4.3.2.1). Catalysed by argininosuccinate lyase: KPNIH27_00540.
6. L-Arginine <=> CO2 + Ammonia. Reaction R13308.

Trehalose biosynthesis, D-glucose-1P => trehalose (module M00565, partly present):
1. D-Glucose 1-phosphate <=> ADP-glucose. ATP + D-Glucose 1-phosphate <=> Diphosphate + ADP-glucose (R00948, EC 2.7.7.27). Catalysed by glucose-1-phosphate adenylyltransferase: glgC (KPNIH27_23590).
2. ADP-glucose <=> Amylose. ADP-glucose + Amylose <=> ADP + Amylose (R02421, EC 2.4.1.21). Catalysed by starch synthase: glgA (KPNIH27_23585).
3. Amylose <=> Starch (R02110, EC 2.4.1.18). Catalysed by 1,4-alpha-glucan branching enzyme: KPNIH27_23600.
4. Starch <=> Maltodextrin. Reaction R11261.
5. Maltodextrin <=> 1-alpha-D-[(1->4)-alpha-D-Glucosyl](n-1)-alpha-D-glucopyranoside. Reaction R01824.
6. 1-alpha-D-[(1->4)-alpha-D-Glucosyl](n-1)-alpha-D-glucopyranoside <=> alpha,alpha-Trehalose. Reaction R11256.

C10-C20 isoprenoid biosynthesis, bacteria (module M00364, partly present):
1. Dimethylallyl diphosphate + Isopentenyl diphosphate <=> Geranyl diphosphate. Dimethylallyl diphosphate + Isopentenyl diphosphate <=> Diphosphate + Geranyl diphosphate (R01658, EC 2.5.1.1). Catalysed by farnesyl diphosphate synthase: KPNIH27_05440.
2. Geranyl diphosphate + Isopentenyl diphosphate <=> trans,trans-Farnesyl diphosphate. Geranyl diphosphate + Isopentenyl diphosphate <=> Diphosphate + trans,trans-Farnesyl diphosphate (R02003, EC 2.5.1.10). Catalysed by farnesyl diphosphate synthase: KPNIH27_05440.
3. trans,trans-Farnesyl diphosphate + Isopentenyl diphosphate <=> Geranylgeranyl diphosphate. Reaction R02061.

dTDP-L-Rha biosynthesis, Glc-1P => dTDP-L-Rha (module M00793, partly present):
1. D-Glucose 1-phosphate <=> dTDP-glucose. dTTP + D-Glucose 1-phosphate <=> Diphosphate + dTDP-glucose (R02328, EC 2.7.7.24). Catalysed by glucose-1-phosphate thymidylyltransferase: KPNIH27_00745.
2. dTDP-glucose <=> dTDP-4-oxo-6-deoxy-D-glucose. dTDP-glucose <=> dTDP-4-oxo-6-deoxy-D-glucose + H2O (R06513, EC 4.2.1.46). Catalysed by dTDP-glucose 4,6-dehydratase: KPNIH27_00740.
3. dTDP-4-oxo-6-deoxy-D-glucose <=> dTDP-4-dehydro-beta-L-rhamnose. Reaction R06514.
4. dTDP-4-dehydro-beta-L-rhamnose <=> dTDP-L-rhamnose. Reaction R02777.

Further reactions:
- 3-Oxo-OPC8-CoA <=> OPC6-CoA. OPC6-CoA + Acetyl-CoA <=> CoA + 3-Oxo-OPC8-CoA (R07891, EC 2.3.1.16). Catalysed by acetyl-CoA acyltransferase: fadA (KPNIH27_01010), fadI (KPNIH27_18125).
- 3-Oxo-OPC6-CoA <=> OPC4-CoA. OPC4-CoA + Acetyl-CoA <=> CoA + 3-Oxo-OPC6-CoA (R07895, EC 2.3.1.16). Catalysed by acetyl-CoA acyltransferase: fadA, fadI.
- 3-Oxo-OPC4-CoA <=> (+)-7-Isojasmonic acid CoA. (+)-7-Isojasmonic acid CoA + Acetyl-CoA <=> CoA + 3-Oxo-OPC4-CoA (R07899, EC 2.3.1.16). Catalysed by acetyl-CoA acyltransferase: fadA, fadI.
- Acetyl-CoA <=> Acetoacetyl-CoA. 2 Acetyl-CoA <=> CoA + Acetoacetyl-CoA (R00238, EC 2.3.1.16, 2.3.1.9). Catalysed by acetyl-CoA C-acetyltransferase: KPNIH27_12770, KPNIH27_14525, KPNIH27_21000; acetyl-CoA acyltransferase: fadA, fadI.
- Isochorismate <=> 2-Succinyl-5-enolpyruvyl-6-hydroxy-3-cyclohexene-1-carboxylate. Isochorismate + 2-Oxoglutarate <=> 2-Succinyl-5-enolpyruvyl-6-hydroxy-3-cyclohexene-1-carboxylate + CO2 (R08165, EC 2.2.1.9). Catalysed by 2-succinyl-5-enolpyruvyl-6-hydroxy-3-cyclohexene-1-carboxylate synthase: KPNIH27_17820.
- 1,4-Dihydroxy-2-naphthoyl-CoA <=> 1,4-Dihydroxy-2-naphthoate. 1,4-Dihydroxy-2-naphthoyl-CoA + H2O <=> 1,4-Dihydroxy-2-naphthoate + CoA (R07262, EC 3.1.2.28). Catalysed by 1,4-dihydroxy-2-naphthoyl-CoA hydrolase: KPNIH27_15045.
- Pyruvate <=> (S)-2-Acetolactate. (S)-2-Acetolactate + CO2 <=> 2 Pyruvate (R00226, EC 2.2.1.6). Catalysed by acetolactate synthase II small subunit: ilvM (KPNIH27_00640).
- 2-Oxobutanoate <=> (S)-2-Aceto-2-hydroxybutanoate. Pyruvate + 2-Oxobutanoate <=> (S)-2-Aceto-2-hydroxybutanoate + CO2 (R08648, EC 2.2.1.6). Catalysed by acetolactate synthase II small subunit: ilvM.
- (S)-3-Methyl-2-oxopentanoic acid <=> L-Isoleucine. L-Isoleucine + 2-Oxoglutarate <=> (S)-3-Methyl-2-oxopentanoic acid + L-Glutamate (R02199, EC 2.6.1.42). Catalysed by branched-chain amino acid aminotransferase: KPNIH27_00645.
- 2-Phosphoglycolate <=> Glycolate. 2-Phosphoglycolate + H2O <=> Glycolate + Orthophosphate (R01334, EC 3.1.3.18). Catalysed by phosphoglycolate phosphatase: KPNIH27_23380.
- Hydrogen peroxide <=> Oxygen. 2 Hydrogen peroxide <=> Oxygen + 2 H2O (R00009, EC 1.11.1.6). Catalysed by catalase: katE (KPNIH27_10385).
- Glyoxylate + L-Glutamate <=> 2-Oxoglutarate + Glycine. Glycine + 2-Oxoglutarate <=> Glyoxylate + L-Glutamate (R00372, EC 2.6.1.-). Catalysed by 2-aminoadipate transaminase: KPNIH27_21680.
- Glycine <=> L-Serine. 5,10-Methylenetetrahydrofolate + Glycine + H2O <=> Tetrahydrofolate + L-Serine (R00945, EC 2.1.2.1). Catalysed by glycine hydroxymethyltransferase: KPNIH27_18885.
- Hydroxypyruvate <=> D-Glycerate. D-Glycerate + NAD+ <=> Hydroxypyruvate + NADH + H+ (R01388, EC 1.1.1.81). Catalysed by glyoxylate/hydroxypyruvate/2-ketogluconate reductase: KPNIH27_24195; glyoxylate/hydroxypyruvate reductase: ghrA (KPNIH27_09130).
- Hydroxypyruvate <=> D-Glycerate. D-Glycerate + NADP+ <=> Hydroxypyruvate + NADPH + H+ (R01392, EC 1.1.1.79, 1.1.1.81). Catalysed by glyoxylate/hydroxypyruvate/2-ketogluconate reductase: KPNIH27_24195; glyoxylate/hydroxypyruvate reductase: ghrA.
- Glycine <=> Ammonia. Glycine + Tetrahydrofolate + NAD+ <=> 5,10-Methylenetetrahydrofolate + Ammonia + CO2 + NADH + H+ (R01221, EC 1.4.1.27). Catalysed by glycine cleavage system P protein (glycine dehydrogenase): KPNIH27_21350; dihydrolipoyl dehydrogenase: KPNIH27_04065, KPNIH27_04800; glycine cleavage system T protein (aminomethyltransferase): gcvT (KPNIH27_21360); glycine cleavage system H protein: KPNIH27_21355.
- Demethylmenaquinol <=> Menaquinol. Demethylmenaquinol + S-Adenosyl-L-methionine <=> Menaquinol + S-Adenosyl-L-homocysteine (R09736, EC 2.1.1.163). Catalysed by demethylmenaquinone methyltransferase / 2-methoxy-6-polyprenyl-1,4-benzoquinol methylase: ubiE.
- D-Fructose 6-phosphate <=> D-Mannose 6-phosphate. D-Mannose 6-phosphate <=> D-Fructose 6-phosphate (R00772, EC 5.3.1.8). Catalysed by mannose-6-phosphate isomerase: KPNIH27_11785.
- 2-Phospho-4-(cytidine 5'-diphospho)-2-C-methyl-D-erythritol <=> 2-C-Methyl-D-erythritol 2,4-cyclodiphosphate. 2-Phospho-4-(cytidine 5'-diphospho)-2-C-methyl-D-erythritol <=> 2-C-Methyl-D-erythritol 2,4-cyclodiphosphate + CMP (R05637, EC 4.6.1.12). Catalysed by 2-C-methyl-D-erythritol 2,4-cyclodiphosphate synthase: ispF (KPNIH27_20205).
- 1-Hydroxy-2-methyl-2-butenyl 4-diphosphate <=> Isopentenyl diphosphate. 1-Hydroxy-2-methyl-2-butenyl 4-diphosphate + 2 Reduced ferredoxin + 2 H+ <=> Isopentenyl diphosphate + 2 Oxidized ferredoxin + H2O (R05884, EC 1.17.7.4). Catalysed by 4-hydroxy-3-methylbut-2-en-1-yl diphosphate reductase: ispH (KPNIH27_03625).
- Anthraniloyl-CoA <=> 2-Methylquinolin-4-ol. Anthraniloyl-CoA + 2 Malonyl-CoA <=> 2-Methylquinolin-4-ol + 3 CO2 + 3 CoA (R12049, EC 2.3.1.-). Catalysed by acyl carrier protein: KPNIH27_09310.
- Indoleglycerol phosphate <=> Indole. Indoleglycerol phosphate <=> Indole + D-Glyceraldehyde 3-phosphate (R02340, EC 4.2.1.20). Catalysed by tryptophan synthase alpha chain: KPNIH27_10480; tryptophan synthase beta chain: KPNIH27_10485.
- LL-2,6-Diaminoheptanedioate <=> meso-2,6-Diaminoheptanedioate (R02735, EC 5.1.1.7). Catalysed by diaminopimelate epimerase: dapF (KPNIH27_00845).
- Phosphoenolpyruvate + D-Erythrose 4-phosphate <=> 2-Dehydro-3-deoxy-D-arabino-heptonate 7-phosphate. Phosphoenolpyruvate + D-Erythrose 4-phosphate + H2O <=> 2-Dehydro-3-deoxy-D-arabino-heptonate 7-phosphate + Orthophosphate (R01826, EC 2.5.1.54). Catalysed by 3-deoxy-7-phosphoheptulonate synthase: KPNIH27_15075.
- 2-Dehydro-3-deoxy-D-arabino-heptonate 7-phosphate <=> 3-Dehydroquinate. 2-Dehydro-3-deoxy-D-arabino-heptonate 7-phosphate <=> 3-Dehydroquinate + Orthophosphate (R03083, EC 4.2.3.4). Catalysed by 3-dehydroquinate synthase: aroB (KPNIH27_23400).
- 3-Dehydroquinate <=> 3-Dehydroshikimate. 3-Dehydroquinate <=> 3-Dehydroshikimate + H2O (R03084, EC 4.2.1.10). Catalysed by 3-dehydroquinate dehydratase II: KPNIH27_22910.
- Prephenate <=> L-Arogenate. Oxaloacetate + L-Arogenate <=> L-Aspartate + Prephenate (R01731, EC 2.6.1.57). Catalysed by aromatic-amino-acid transaminase: KPNIH27_01485, KPNIH27_11290.
- L-Arogenate <=> L-Phenylalanine. L-Arogenate <=> L-Phenylalanine + H2O + CO2 (R00691, EC 4.2.1.51). Catalysed by chorismate mutase / prephenate dehydratase: pheA.
- Acyl-carrier protein + Malonyl-CoA <=> Malonyl-[acyl-carrier protein]. Malonyl-CoA + Acyl-carrier protein <=> CoA + Malonyl-[acyl-carrier protein] (R01626, EC 2.3.1.39). Catalysed by [acyl-carrier-protein] S-malonyltransferase: KPNIH27_09300.
- Acetyl-CoA <=> Malonyl-CoA. ATP + Acetyl-CoA + HCO3- <=> ADP + Orthophosphate + Malonyl-CoA (R00742, EC 6.4.1.2). Catalysed by acetyl-CoA carboxylase, biotin carboxylase subunit: KPNIH27_22920; acetyl-CoA carboxylase carboxyl transferase subunit alpha: KPNIH27_04465; acetyl-CoA carboxylase carboxyl transferase subunit beta: KPNIH27_18035; acetyl-CoA carboxylase biotin carboxyl carrier protein: KPNIH27_22915.
- Acetate <=> Acetyl-CoA. ATP + Acetate + CoA <=> AMP + Diphosphate + Acetyl-CoA (R00235, EC 6.2.1.1). Catalysed by acetyl-CoA synthetase: KPNIH27_01670.
- Propanoyl-CoA + Acetyl-CoA <=> 2-Methylacetoacetyl-CoA. Propanoyl-CoA + Acetyl-CoA <=> CoA + 2-Methylacetoacetyl-CoA (R00927, EC 2.3.1.16). Catalysed by acetyl-CoA acyltransferase: fadA, fadI.
- cis-beta-D-Glucosyl-2-hydroxycinnamate <=> cis-2-Hydroxycinnamate. cis-beta-D-Glucosyl-2-hydroxycinnamate + H2O <=> cis-2-Hydroxycinnamate + D-Glucose (R04998, EC 3.2.1.21). Catalysed by beta-glucosidase: KPNIH27_17360.
- Acetaldehyde <=> Acetate. Acetaldehyde + NADP+ + H2O <=> Acetate + NADPH + H+ (R00711, EC 1.2.1.-). Catalysed by aldehyde dehydrogenase: KPNIH27_19605.
- Malonyl-CoA <=> Dodecanoyl-[acyl-carrier protein]. Malonyl-CoA + Acetyl-CoA <=> Dodecanoyl-[acyl-carrier protein] (R11671). Catalysed by 3-oxoacyl-[acyl-carrier protein] reductase: KPNIH27_06745, fabG (KPNIH27_09305), KPNIH27_12775; enoyl-[acyl-carrier protein] reductase I: KPNIH27_10635; [acyl-carrier-protein] S-malonyltransferase: KPNIH27_09300.
- L-Aspartate <=> Oxaloacetate. L-Aspartate + 2-Oxoglutarate <=> Oxaloacetate + L-Glutamate (R00355, EC 2.6.1.1). Catalysed by aspartate aminotransferase: KPNIH27_08670.
- Oxaloacetate <=> Phosphoenolpyruvate. ATP + Oxaloacetate <=> ADP + Phosphoenolpyruvate + CO2 (R00341, EC 4.1.1.49). Catalysed by phosphoenolpyruvate carboxykinase (ATP): KPNIH27_15925, KPNIH27_23465.
- Phosphoenolpyruvate + Glycerone <=> Pyruvate + Glycerone phosphate (R01012, EC 2.7.1.121). Catalysed by phosphoenolpyruvate---glycerone phosphotransferase subunit DhaK: KPNIH27_22095, KPNIH27_28395.
- Pyruvate <=> Phosphoenolpyruvate. ATP + Pyruvate + H2O <=> AMP + Phosphoenolpyruvate + Orthophosphate (R00199, EC 2.7.9.2). Catalysed by pyruvate, water dikinase: KPNIH27_15060.
- Pyruvate <=> Phosphoenolpyruvate. ATP + Pyruvate <=> ADP + Phosphoenolpyruvate (R00200, EC 2.7.1.40). Catalysed by pyruvate kinase: KPNIH27_14920, KPNIH27_16360.
- Pyruvate <=> Acetyl-CoA. Pyruvate + CoA + NAD+ <=> Acetyl-CoA + CO2 + NADH + H+ (R00209, EC 1.2.1.104). Catalysed by pyruvate dehydrogenase E1 component: aceE (KPNIH27_04055); dihydrolipoyl dehydrogenase: KPNIH27_04065, KPNIH27_04800; pyruvate dehydrogenase E2 component (dihydrolipoyllysine-residue acetyltransferase): aceF (KPNIH27_04060), KPNIH27_04805.
- Pyruvate <=> Acetyl-CoA. 2 Reduced ferredoxin + Acetyl-CoA + CO2 + 2 H+ <=> 2 Oxidized ferredoxin + Pyruvate + CoA (R01196, EC 1.2.7.1). Catalysed by pyruvate-ferredoxin/flavodoxin oxidoreductase: KPNIH27_11370.
- Sinapyl alcohol <=> Syringyl lignin (R03919, EC 1.11.1.21). Catalysed by catalase-peroxidase: KPNIH27_13320.
- Dopamine <=> 3,4-Dihydroxyphenylacetaldehyde. Dopamine + H2O + Oxygen <=> 3,4-Dihydroxyphenylacetaldehyde + Ammonia + Hydrogen peroxide (R04300, EC 1.4.3.21). Catalysed by primary-amine oxidase: tynA (KPNIH27_11540).
- L-Tyrosine <=> 3-(4-Hydroxyphenyl)pyruvate. L-Tyrosine + 2-Oxoglutarate <=> 3-(4-Hydroxyphenyl)pyruvate + L-Glutamate (R00734, EC 2.6.1.1, 2.6.1.57, 2.6.1.9). Catalysed by aspartate aminotransferase: KPNIH27_08670; histidinol-phosphate aminotransferase: KPNIH27_16930, KPNIH27_29495; aromatic-amino-acid transaminase: KPNIH27_01485, KPNIH27_11290.
- Coniferyl alcohol <=> Guaiacyl lignin (R02596, EC 1.11.1.21). Catalysed by catalase-peroxidase: KPNIH27_13320.
- 4-Coumaryl alcohol <=> p-Hydroxyphenyl lignin (R04007, EC 1.11.1.21). Catalysed by catalase-peroxidase: KPNIH27_13320.
- Dimethylallyl diphosphate <=> tRNA containing 6-isopentenyladenosine. Dimethylallyl diphosphate + tRNA adenine <=> Diphosphate + tRNA containing 6-isopentenyladenosine (R01122, EC 2.5.1.75). Catalysed by tRNA dimethylallyltransferase: miaA (KPNIH27_02115).
- Dimethylallyl diphosphate <=> 1-Hydroxy-2-methyl-2-butenyl 4-diphosphate. Dimethylallyl diphosphate + 2 Oxidized ferredoxin + H2O <=> 1-Hydroxy-2-methyl-2-butenyl 4-diphosphate + 2 Reduced ferredoxin + 2 H+ (R08210, EC 1.17.7.4). Catalysed by 4-hydroxy-3-methylbut-2-en-1-yl diphosphate reductase: ispH.
- 2,3-Dihydroxybenzoate <=> Enterochelin. 6 ATP + 3 2,3-Dihydroxybenzoate + 3 L-Serine <=> Enterochelin + 6 AMP + 6 Diphosphate (R07644, EC 6.3.2.14). Catalysed by 2,3-dihydroxybenzoate---[aryl-carrier protein] ligase: entE (KPNIH27_06705); L-serine---[L-seryl-carrier protein] ligase: entF (KPNIH27_06670).
- (S)-2-Acetolactate <=> (R)-Acetoin. (S)-2-Acetolactate <=> (R)-Acetoin + CO2 (R02948, EC 4.1.1.5). Catalysed by acetolactate decarboxylase: KPNIH27_14550.
